Folate Biosynthesis in Staphylococcus aureus subsp. aureus MRSA252
Subsystem of Staphylococcus_aureus_subsp._aureus_MRSA252_SEED_model (yw595/SEED), a genome-scale metabolic model of Staphylococcus aureus subsp. aureus MRSA252. It holds 17 reactions and 10 genes.

reaction | equation | compartment | EC | gene rule | PMID
rxn00302: GTP 7,8-8,9-dihydrolase | H2O + GTP => Formamidopyrimidine nucleoside triphosphate | cytosol | 3.5.4.16 | peg.542 | -
rxn03419: Formamidopyrimidine nucleoside triphosphate 7,8-8,9-dihydrolase | H2O + Formamidopyrimidine nucleoside triphosphate <=> Formate + H+ + 2,5-Diaminopyrimidine nucleoside triphosphate | cytosol | 3.5.4.16 | peg.542 | -
rxn00690: Formate:tetrahydrofolate ligase (ADP-forming) | ATP + Formate + Tetrahydrofolate <=> ADP + Phosphate + 10-Formyltetrahydrofolate | cytosol | 3.5.4.9 | peg.969 | -
rxn03421: GTP 7,8-8,9-dihydrolase | 2,5-Diaminopyrimidine nucleoside triphosphate <=> 2,5-Diamino-6-(5'-triphosphoryl-3',4'-trihydroxy-2'-oxopentyl)- amino-4-oxopyrimidine | cytosol | 3.5.4.16 | peg.542 | -
rxn03174: 2-Amino-4-hydroxy-6-(erythro-1,2,3-trihydroxypropyl) | 2,5-Diamino-6-(5'-triphosphoryl-3',4'-trihydroxy-2'-oxopentyl)- amino-4-oxopyrimidine => H2O + 7,8-Dihydroneopterin 3'-triphosphate | cytosol | 3.5.4.16 | peg.542 | -
rxn02504: 2-Amino-4-hydroxy-6-(D-erythro-1,2,3-trihydroxypropyl)-7,8- | Dihydroneopterin <=> Glycolaldehyde + 6-hydroxymethyl dihydropterin | cytosol | 4.1.2.25 | peg.489 | -
rxn02503: ATP:2-amino-4-hydroxy-6-hydroxymethyl-7,8-dihydropteridine | ATP + 6-hydroxymethyl dihydropterin <=> AMP + 2-Amino-4-hydroxy-6-hydroxymethyl-7-8-dihydropteridinediphosphate | cytosol | 2.7.6.3 | peg.490 | -
rxn02201: 2-Amino-4-hydroxy-6-hydroxymethyl-7,8-dihydropteridine- | ABEE + 2-Amino-4-hydroxy-6-hydroxymethyl-7-8-dihydropteridinediphosphate => PPi + Dihydropteroate | cytosol | 2.5.1.15 | peg.488 | -
rxn02200: 2-Amino-4-hydroxy-6-hydroxymethyl-7,8-dihydropteridine:4- | ABEE + 6-hydroxymethyl dihydropterin <=> H2O + Dihydropteroate | cytosol | 2.5.1.15 | peg.488 | -
rxn01603: 7,8-dihydropteroate:L-glutamate ligase (ADP-forming) | ATP + L-Glutamate + Dihydropteroate => ADP + Phosphate + H+ + Dihydrofolate | cytosol | 6.3.2.17 | peg.1646 | -
rxn00686: 5,6,7,8-Tetrahydrofolate:NADP+ oxidoreductase | NADP + Tetrahydrofolate <=> NADPH + H+ + Dihydrofolate | cytosol | 1.5.1.3 | peg.1359 | -
rxn01602: Dihydrofolate:NADP+ oxidoreductase | NADP + Dihydrofolate <=> NADPH + H+ + Folate | cytosol | 1.5.1.3 | peg.1359 | -
rxn00692: 5,10-Methylenetetrahydrofolate:glycine hydroxymethyltransferase | H2O + Glycine + 5-10-Methylenetetrahydrofolate <=> L-Serine + Tetrahydrofolate | cytosol | 2.1.2.1 | peg.2078 | -
rxn00689: Tetrahydrofolate:L-glutamate gamma-ligase (ADP-forming) | ATP + L-Glutamate + Tetrahydrofolate => ADP + Phosphate + H+ + THF-L-glutamate | cytosol | 6.3.2.17 | peg.1646 | -
rxn00907: 5,10-methylenetetrahydrofolate:NADP+ oxidoreductase | NADP + 5-10-Methylenetetrahydrofolate <=> NADPH + 5-10-Methenyltetrahydrofolate | cytosol | 1.5.1.5 | peg.969 | -
rxn01257: chorismate:L-glutamine aminotransferase | L-Glutamine + Chorismate <=> L-Glutamate + ADC | cytosol | 2.6.1.85 | peg.712 | -
rxn03841: 4-amino-4-deoxychorismate pyruvate-lyase | ADC => Pyruvate + H+ + ABEE | cytosol | 4.1.3.38 | peg.714 | -